Cardiolipin Biosynthesis CL(18:1(11Z)/18:0/20:4(5Z,8Z,11Z,14Z)/18:0) (SMP0070417, PW071433)

Organism: Mus musculus
Category: Metabolic
Propagated by homology from PW029398

Description:
Cardiolipin (CL) is an important component of the inner mitochondrial membrane where it constitutes about 20% of the total lipid composition. It is essential for the optimal function of numerous enzymes that are involved in mitochondrial energy metabolism (Wikipedia). Cardiolipin biosynthesis occurs mainly in the mitochondria, but there also exists an alternative synthesis route for CDP-diacylglycerol that takes place in the endoplasmic reticulum. This second route may supplement this pathway. All membrane-localized enzymes are coloured dark green in the image. First, dihydroxyacetone phosphate (or glycerone phosphate) from glycolysis is used by the cytosolic enzyme glycerol-3-phosphate dehydrogenase [NAD(+)] to synthesize sn-glycerol 3-phosphate. Second, the mitochondrial outer membrane enzyme glycerol-3-phosphate acyltransferase esterifies an acyl-group to the sn-1 position of sn-glycerol 3-phosphate to form 1-acyl-sn-glycerol 3-phosphate (lysophosphatidic acid or LPA). Third, the enzyme 1-acyl-sn-glycerol-3-phosphate acyltransferase converts LPA into phosphatidic acid (PA or 1,2-diacyl-sn-glycerol 3-phosphate) by esterifying an acyl-group to the sn-2 position of the glycerol backbone. PA is then transferred to the inner mitochondrial membrane to continue cardiolipin synthesis. Fourth, magnesium-dependent phosphatidate cytidylyltransferase catalyzes the conversion of PA into CDP-diacylglycerol. Fifth, CDP-diacylglycerol--glycerol-3-phosphate 3-phosphatidyltransferase synthesizes phosphatidylglycerophosphate (PGP). Sixth, phosphatidylglycerophosphatase and protein-tyrosine phosphatase dephosphorylates PGP to form phosphatidylglycerol (PG). Last, cardiolipin synthase catalyzes the synthesis of cardiolipin by transferring a phosphatidyl group from a second CDP-diacylglycerol to PG. It requires a divalent metal cation cofactor.

Proteins:
Glycerol-3-phosphate acyltransferase 1, mitochondrial (Gpam, Q61586); Phosphatidylglycerophosphatase and protein-tyrosine phosphatase 1 (Ptpmt1, Q66GT5); CDP-diacylglycerol--glycerol-3-phosphate 3-phosphatidyltransferase, mitochondrial (Pgs1, Q8BHF7); Phosphatidate cytidylyltransferase 2 (Cds2, Q99L43); 1-acyl-sn-glycerol-3-phosphate acyltransferase epsilon (Agpat5, Q9D1E8); Cardiolipin synthase (CMP-forming) (Crls1, Q80ZM8); Glycerol-3-phosphate dehydrogenase [NAD(+)], cytoplasmic (Gpd1, P13707)

Metabolites:
CDP-DG(18:1(11Z)/18:0); CDP-DG(20:4(5Z,8Z,11Z,14Z)/18:0); CL(18:1(11Z)/18:0/20:4(5Z,8Z,11Z,14Z)/18:0); Coenzyme A; Cytidine monophosphate; Cytidine triphosphate; Dihydroxyacetone phosphate; Glycerol 3-phosphate; Hydrogen Ion; LPA(18:1(11Z)/0:0); NAD; NADH; PA(18:1(11Z)/18:0); PG(18:1(11Z)/18:0); PGP(18:1(11Z)/18:0); Phosphate; Pyrophosphate; Stearoyl-CoA; Water; cis-Vaccenoyl-CoA

Reactions and transport:
1. NADH + Dihydroxyacetone phosphate + Hydrogen Ion => NAD + Glycerol 3-phosphate; enzyme: Glycerol-3-phosphate dehydrogenase [NAD(+)], cytoplasmic (Gpd1)
2. Glycerol 3-phosphate + cis-Vaccenoyl-CoA => Coenzyme A + LPA(18:1(11Z)/0:0); enzyme: Glycerol-3-phosphate acyltransferase 1, mitochondrial (Gpam)
3. Stearoyl-CoA + LPA(18:1(11Z)/0:0) => Coenzyme A + PA(18:1(11Z)/18:0); enzyme: 1-acyl-sn-glycerol-3-phosphate acyltransferase epsilon (Agpat5)
4. Transport: PA(18:1(11Z)/18:0) [Mitochondrial Outer Membrane] => PA(18:1(11Z)/18:0) [Mitochondrial Inner Membrane]
5. Cytidine triphosphate + PA(18:1(11Z)/18:0) => CDP-DG(18:1(11Z)/18:0) + Pyrophosphate; enzyme: Phosphatidate cytidylyltransferase 2 (Cds2); EC 2.7.7.41
6. CDP-DG(18:1(11Z)/18:0) + Glycerol 3-phosphate => Cytidine monophosphate + PGP(18:1(11Z)/18:0); enzyme: CDP-diacylglycerol--glycerol-3-phosphate 3-phosphatidyltransferase, mitochondrial (Pgs1); EC 2.7.8.5
7. Water + PGP(18:1(11Z)/18:0) => Phosphate + PG(18:1(11Z)/18:0); enzyme: Phosphatidylglycerophosphatase and protein-tyrosine phosphatase 1 (Ptpmt1)
8. CDP-DG(20:4(5Z,8Z,11Z,14Z)/18:0) + PG(18:1(11Z)/18:0) => Cytidine monophosphate + CL(18:1(11Z)/18:0/20:4(5Z,8Z,11Z,14Z)/18:0); enzyme: Cardiolipin synthase (CMP-forming) (Crls1)

Linked pathways:
Glycolysis via Dihydroxyacetone phosphate

References:
PMID 22409430